One subsystem of DoH1_transposed_filled_constrained (YahyaFarooqi/AntiGEM), a genome-scale metabolic model of Bacillus subtilis subsp. subtilis str. 168: 4 reactions and 4 genes.
The model file names no subsystems; reactions are grouped by the subsystem or pathway that their identifiers have in BiGG, VMH, KEGG or MetaCyc, so a group may be only a fragment of its pathway.

1. Glycine hydroxymethyltransferase, reversible, EC 2.1.2.1
   L-Serine + 5,6,7,8-Tetrahydrofolate <=> Glycine + H2O + 5,10-Methylenetetrahydrofolate  (cytosol)
   Genes: glyA [BSU36900]
   Rhea 15481, 15483; KEGG R00945; MetaNetX MNXR100142

2. Phosphoserine phosphatase (L-serine), EC 3.1.3.3
   Phosphate + L-Serine => H2O + O-Phospho-L-serine  (cytosol)
   Genes: rsbX [BSU04740]
   Rhea 21208, 21211; KEGG R00582; MetaNetX MNXR103260

3. Phosphoserine transaminase, EC 2.6.1.52
   2-Oxoglutarate + O-Phospho-L-serine => 3-Phosphohydroxypyruvate + L-Glutamate  (cytosol)
   Genes: serC [BSU10020]
   Rhea 14331, 14329; KEGG R04173; MetaNetX MNXR103225

4. Phosphoglycerate dehydrogenase, EC 1.1.1.95
   3-Phosphohydroxypyruvate + H+ + Nicotinamide adenine dinucleotide - reduced => 3-Phospho-D-glycerate + Nicotinamide adenine dinucleotide  (cytosol)
   Genes: serA [BSU23070]
   Rhea 12644, 12643; KEGG R01513; MetaNetX MNXR102527

Subsystem: Glycine and Serine Metabolism